Pentose phosphate pathway in Mycobacterium intermedium
Subsystem of 28445.10 (emmamglass/ProbioticsAndWomensHealth), a genome-scale metabolic model of Mycobacterium intermedium. It holds 20 reactions and 36 genes.
The model file names no subsystems; reactions are grouped by the subsystem or pathway that their identifiers have in BiGG, VMH, KEGG or MetaCyc, so a group may be only a fragment of its pathway.
Identifiers like bam:Bamb_6448 are KEGG genes, often of other species, which seem to stand in for this genome's matching genes.

- NADP + beta-D-Glucose <-> Gluconolactone + NADPH + H+ in the cytosol. beta-D-Glucose:NADP+ 1-oxoreductase (EC 1.1.1.119, 1.1.1.47), encoded by bam:Bamb_6448 or mye:AB431_25680 or masw:AM586_07425 or bop:AXW83_14840.
- NAD + beta-D-Glucose <-> NADH + H+ + Gluconolactone in the cytosol. beta-D-Glucose:NAD+ 1-oxoreductase (EC 1.1.1.118, 1.1.1.47), encoded by bam:Bamb_6448 or mye:AB431_25680 or masw:AM586_07425 or bop:AXW83_14840.
- H2O + Gluconolactone <-> GLCN + H+ in the cytosol. D-Glucono-1,5-lactone lactonohydrolase (EC 3.1.1.17), encoded by mfj:MFLOJ_28400 or gba:J421_5396 or mye:AB431_25670.
- ATP + GLCN <-> ADP + H+ + 6-Phospho-D-gluconate in the cytosol. Gluconokinase (EC 2.7.1.12), encoded by mnv:MNVI_42880 or ttk:TST_0022.
- 6-Phospho-D-gluconate + NADP <-> D-Ribulose5-phosphate + NADPH + CO2 in the cytosol. Phosphogluconate Dehydrogenase (Decarboxylating) (EC 1.1.1.351, 1.1.1.44), encoded by snu:SPNA45_01674 or mnv:MNVI_05970 or mkr:MKOR_00050 or mmi:MMAR_2718 or mchi:AN480_06855.
- D-Ribulose5-phosphate <-> D-Xylulose5-phosphate in the cytosol. Erythrose-4-Phosphate Epimerase (EC 5.1.3.1), encoded by mfj:MFLOJ_11780 or mcht:MCHIJ_47270.
- Phosphate + D-Xylulose5-phosphate -> Glyceraldehyde3-phosphate + H2O + Acetylphosphate in the cytosol. D-Xylulose 5-Phosphate D-Glyceraldehyde-3-Phosphate-Lyase (Adding Phosphate; Acetyl-Phosphate-Forming) (EC 4.1.2.22, 4.1.2.9), encoded by mfj:MFLOJ_05990.
- deoxyribose-5-phosphate <-> Acetaldehyde + Glyceraldehyde3-phosphate in the cytosol. 2-Deoxy-D-Ribose-5-Phosphate Acetaldehyde-Lyase (D-Glyceraldehyde-3-Phosphate-Forming) (EC 4.1.2.4), encoded by mtu:Rv0478 or tid:Thein_0176.
- alpha-D-Ribose 5-phosphate + D-Xylulose5-phosphate <-> Sedoheptulose7-phosphate + Glyceraldehyde3-phosphate in the cytosol. Transketolase (EC 2.2.1.1), encoded by mchi:AN480_28550 or mkn:MKAN_27020.
- D-Xylulose5-phosphate + D-Erythrose4-phosphate <-> Glyceraldehyde3-phosphate + 6-O-phosphonato-beta-D-fructofuranose in the cytosol. D-Fructose 6-phosphate:D-glyceraldehyde-3-phosphate glycolaldehyde transferase (EC 2.2.1.1), encoded by mchi:AN480_28550 or mkn:MKAN_27020.
- Glyceraldehyde3-phosphate + Sedoheptulose7-phosphate <-> D-fructose-6-phosphate + D-Erythrose4-phosphate in the cytosol. Transaldolase (EC 2.2.1.2), encoded by mfj:MFLOJ_19490 or mnv:MNVI_37370.
- ribose-5-phosphate <-> D-Ribulose5-phosphate in the cytosol. 5-phosphoribose isomerase (EC 5.3.1.6), encoded by mtu:Rv2465c.
- H2O + 6-phospho-D-glucono-1-5-lactone <-> H+ + 6-Phospho-D-gluconate in the cytosol. 6-Phosphogluconolactonase (EC 3.1.1.31), encoded by mit:OCO_31860.
- FAD + GLCN <-> 2-Dehydro-D-gluconate + FADH2 in the cytosol. D-Gluconate:(acceptor) 2-oxidoreductase (EC 1.1.99.3), encoded by hyg:AUC43_08970.
- beta-D-Glucose 6-phosphate + NADP <-> 6-phospho-D-glucono-1-5-lactone + NADPH + H+ in the cytosol. 6-phosphoglucose dehydrogenase (EC 1.1.1.49), encoded by mhad:B586_07155 or mmal:CKJ54_14805 or mshg:MSG_02762.
- ATP + D-Ribose <-> ribose-5-phosphate + ADP + H+ in the cytosol. Ribokinase (EC 2.7.1.15), encoded by mao:MAP4_1573.
- ATP + ribose-5-phosphate <-> AMP + H+ + PRPP in the cytosol. 5-phosphoribose pyrophosphorylase (EC 2.7.6.1), encoded by mit:OCO_10430 or msal:DSM43276_00889.
- deoxyribose-5-phosphate + ADP + H+ <-> Thyminose + ATP in the cytosol. Deoxyribokinase (EC 2.7.1.15), encoded by mao:MAP4_1573.
- ATP + Glycerate <-> ADP + H+ + 2-Phospho-D-glycerate in the cytosol. ATP:(R)-glycerate 2-phosphotransferase (EC 2.7.1.-, 2.7.1.165, 2.7.1.31), encoded by caer:CSV91_07250 or mkn:MKAN_02935.
- Ribose 1-phosphate <-> alpha-D-Ribose 5-phosphate in the cytosol. Phosphoglucomutase (EC 5.4.2.2, 5.4.2.7), encoded by mkn:MKAN_22765 or salx:SALLE_v1c03860.